Glycolysis / Gluconeogenesis in an organism that the file does not name
Subsystem of Published model iAI549, a genome-scale metabolic model of an organism that the file does not name. It holds 17 reactions and 22 genes.
The model file names no subsystems; reactions are grouped by the subsystem or pathway that their identifiers have in BiGG, VMH, KEGG or MetaCyc, so a group may be only a fragment of its pathway.

reaction | equation | compartment | EC | gene rule | PMID
glycine cleavage complex | Dihydrolipolprotein + NAD+ → H + Lipoylprotein + Nicotinamide adenine dinucleotide reduced | cytosol | 1.8.1.4 | 188 | -
glucose 1 phosphate adenylyltransferase | ATP + D Glucose 1 phosphate + H → ADPglucose + Diphosphate | cytosol | 2.7.7.27 | 215 or 89 or 322 or 481 | -
glycogen synthase ADPGlc | ADPglucose → ADP + glycogen + H | cytosol | 2.4.1.21 | 280 or 284 | -
hexokinase D glucoseATP | ATP + D Glucose → ADP + D Glucose 6 phosphate + H | cytosol | 2.7.1.1, 2.7.1.2 | 13 | -
glucose 6 phosphate isomerase | D Glucose 6 phosphate ⇌ D Fructose 6 phosphate | cytosol | 5.3.1.9 | 113 | -
phosphofructokinase | ATP + D Fructose 6 phosphate → ADP + D Fructose 1 6 bisphosphate + H | cytosol | 2.7.1.11 | 355 | -
fructose bisphosphate aldolase | D Fructose 1 6 bisphosphate ⇌ Dihydroxyacetone phosphate + Glyceraldehyde 3 phosphate | cytosol | 4.1.2.13 | 354 | -
triose phosphate isomerase | Dihydroxyacetone phosphate ⇌ Glyceraldehyde 3 phosphate | cytosol | 5.3.1.1 | 192 | -
glyceraldehyde 3 phosphate dehydrogenase NAD | Glyceraldehyde 3 phosphate + NAD+ + Phosphate ⇌ 3 Phospho D glyceroyl phosphate + H + Nicotinamide adenine dinucleotide reduced | cytosol | 1.2.1.12, 1.2.1.59 | 143 | -
phosphoglycerate kinase | 3 Phospho D glyceroyl phosphate + ADP ⇌ 3 Phospho D glycerate + ATP | cytosol | 2.7.2.3 | 194 | -
phosphoglycerate mutase | 3 Phospho D glycerate ⇌ D Glycerate 2 phosphate | cytosol | 5.4.2.1, 5.4.2.11, 5.4.2.12 | 372 or (408 or 193) | -
enolase | D Glycerate 2 phosphate ⇌ H2O + Phosphoenolpyruvate | cytosol | 4.2.1.11 | 144 | -
pyruvate kinase | ADP + H + Phosphoenolpyruvate → ATP + Pyruvate | cytosol | 2.7.1.40 | 129 | -
L lactate dehydrogenase | L Lactate + NAD+ ⇌ H + Nicotinamide adenine dinucleotide reduced + Pyruvate | cytosol | 1.1.1.27 | 96 | -
pyruvate dehydrogenase | CoA + NAD+ + Pyruvate → Acetyl CoA + CO2 + Nicotinamide adenine dinucleotide reduced | cytosol | 1.2.1, 1.2.1.51, 1.2.4.1 | 183 | -
phosphoenolpyruvate synthase | ATP + H2O + Pyruvate → AMP + 2 H + Phosphoenolpyruvate + Phosphate | cytosol | 2.7.9.2 | 129 | -
fructose bisphosphatase | D Fructose 1 6 bisphosphate + H2O → D Fructose 6 phosphate + Phosphate | cytosol | 3.1.3.11 | 327 | -

Genes: 144, 354, 327, 143, 188, 280, 284, 215, 89, 322, 481, 13, 96, 183, 355, 113, 194, 372, 408, 193, 129, 192